A KEGG organism pathway
Organism: Psychrobacter sp. KH172YL61 (Prokaryotes > Bacteria > other Gammaproteobacteria > Psychrobacter)
Genes are placed on KEGG's reference pathway by orthology. The organism may not use every step.

Reaction sequence 1:
(1) Pimeloyl-[acyl-carrier protein] => 8-Amino-7-oxononanoate. Pimeloyl-[acyl-carrier protein] + L-Alanine <=> 8-Amino-7-oxononanoate + Acyl-carrier protein + CO2 (R10124, EC 2.3.1.47). Catalysed by 8-amino-7-oxononanoate synthase: bioF (PKHYL_40880).
(2) New starting compound: Pimeloyl-CoA => 8-Amino-7-oxononanoate. Pimeloyl-CoA + L-Alanine <=> 8-Amino-7-oxononanoate + CoA + CO2 (R03210, EC 2.3.1.47). Catalysed by 8-amino-7-oxononanoate synthase: bioF.
(3) 8-Amino-7-oxononanoate => 7,8-Diaminononanoate. S-Adenosyl-L-methionine + 8-Amino-7-oxononanoate <=> S-Adenosyl-4-methylthio-2-oxobutanoate + 7,8-Diaminononanoate (R03231, EC 2.6.1.62). Catalysed by adenosylmethionine---8-amino-7-oxononanoate aminotransferase: PKHYL_05950.
(4) 7,8-Diaminononanoate => Dethiobiotin. ATP + 7,8-Diaminononanoate + CO2 <=> ADP + Orthophosphate + Dethiobiotin (R03182, EC 6.3.3.3). Catalysed by dethiobiotin synthetase: bioD (PKHYL_05970).
(5) Dethiobiotin => Biotin. Dethiobiotin + Sulfur donor + 2 S-Adenosyl-L-methionine + 2 e- + 2 H+ <=> Biotin + 2 L-Methionine + 2 5'-Deoxyadenosine (R01078, EC 2.8.1.6). Catalysed by biotin synthase: bioB (PKHYL_35340).

Reaction sequence 2 (genes listed for only part of it):
(1) Malonyl-[acyl-carrier protein] => Malonyl-[acp] methyl ester. Reaction R09543. No gene is listed for this step.
(2) Malonyl-[acp] methyl ester => 3-Ketoglutaryl-[acp] methyl ester. Malonyl-[acp] methyl ester + Malonyl-[acyl-carrier protein] <=> 3-Ketoglutaryl-[acp] methyl ester + CO2 + Acyl-carrier protein (R10115, EC 2.3.1.179, 2.3.1.41). Catalysed by 3-oxoacyl-[acyl-carrier-protein] synthase I: fabB (PKHYL_36000); 3-oxoacyl-[acyl-carrier-protein] synthase II: PKHYL_37210.
(3) 3-Ketoglutaryl-[acp] methyl ester => 3-Hydroxyglutaryl-[acp] methyl ester. 3-Ketoglutaryl-[acp] methyl ester + NADPH + H+ <=> 3-Hydroxyglutaryl-[acp] methyl ester + NADP+ (R10116, EC 1.1.1.100). Catalysed by 3-oxoacyl-[acyl-carrier protein] reductase: PKHYL_24800, fabG_1 (PKHYL_31990), fabG_2 (PKHYL_35550).
(4) 3-Hydroxyglutaryl-[acp] methyl ester => Enoylglutaryl-[acp] methyl ester. 3-Hydroxyglutaryl-[acp] methyl ester <=> Enoylglutaryl-[acp] methyl ester + H2O (R10117, EC 4.2.1.59). Catalysed by 3-hydroxyacyl-[acyl-carrier-protein] dehydratase: fabZ (PKHYL_28560).
(5) Enoylglutaryl-[acp] methyl ester => Glutaryl-[acp] methyl ester. Enoylglutaryl-[acp] methyl ester + NADPH + H+ <=> Glutaryl-[acp] methyl ester + NADP+ (R10118, EC 1.3.1.10). Catalysed by enoyl-[acyl-carrier protein] reductase I: fabI (PKHYL_18930).
(6) Glutaryl-[acp] methyl ester => 3-Ketopimeloyl-[acp] methyl ester. Glutaryl-[acp] methyl ester + Malonyl-[acyl-carrier protein] <=> 3-Ketopimeloyl-[acp] methyl ester + CO2 + Acyl-carrier protein (R10119, EC 2.3.1.179, 2.3.1.41). Catalysed by 3-oxoacyl-[acyl-carrier-protein] synthase I: fabB; 3-oxoacyl-[acyl-carrier-protein] synthase II: PKHYL_37210.
(7) 3-Ketopimeloyl-[acp] methyl ester => 3-Hydroxypimeloyl-[acp] methyl ester. 3-Ketopimeloyl-[acp] methyl ester + NADPH + H+ <=> 3-Hydroxypimeloyl-[acp] methyl ester + NADP+ (R10120, EC 1.1.1.100). Catalysed by 3-oxoacyl-[acyl-carrier protein] reductase: PKHYL_24800, fabG_1, fabG_2.
(8) 3-Hydroxypimeloyl-[acp] methyl ester => Enoylpimeloyl-[acp] methyl ester. 3-Hydroxypimeloyl-[acp] methyl ester <=> Enoylpimeloyl-[acp] methyl ester + H2O (R10121, EC 4.2.1.59). Catalysed by 3-hydroxyacyl-[acyl-carrier-protein] dehydratase: fabZ.
(9) Enoylpimeloyl-[acp] methyl ester => Pimeloyl-[acyl-carrier protein] methyl ester. Enoylpimeloyl-[acp] methyl ester + NADPH + H+ <=> Pimeloyl-[acyl-carrier protein] methyl ester + NADP+ (R10122, EC 1.3.1.10). Catalysed by enoyl-[acyl-carrier protein] reductase I: fabI.
(10) Pimeloyl-[acyl-carrier protein] methyl ester => Pimeloyl-[acyl-carrier protein]. Reaction R09725. No gene is listed for this step.

Further reactions:
- 8-Amino-7-(carboxyamino)nonanoate => Dethiobiotin. 8-Amino-7-(carboxyamino)nonanoate + ATP <=> Dethiobiotin + ADP + Orthophosphate (R12934, EC 6.3.3.3). Catalysed by dethiobiotin synthetase: bioD.
- Biotin => Biotinyl-5'-AMP. ATP + Biotin <=> Diphosphate + Biotinyl-5'-AMP (R01074, EC 6.3.4.15). Catalysed by BirA family transcriptional regulator, biotin operon repressor / biotin---[acetyl-CoA-carboxylase] ligase: PKHYL_05640.
- Biotinyl-5'-AMP => Holo-[carboxylase]. Biotinyl-5'-AMP + Apo-[carboxylase] <=> AMP + Holo-[carboxylase] (R05145, EC 6.3.4.15). Catalysed by BirA family transcriptional regulator, biotin operon repressor / biotin---[acetyl-CoA-carboxylase] ligase: PKHYL_05640.

The pathway described above: Biotin metabolism - Psychrobacter sp. KH172YL61
KEGG pathway pky00780
Class: Metabolism > Metabolism of cofactors and vitamins

Modules complete in this genome:
- Biotin biosynthesis, pimeloyl-ACP/CoA => biotin (M00123)
